GCA_000020225.1 (dienerlab/2026_strain_course): 6-gingerol analog biosynthesis (engineered)
Organism: an organism or community that the file does not name
33 reactions.

1. Butanoate:CoA ligase (AMP-forming), EC 6.2.1.2, 6.2.1.3
   ATP + CoA + Butyrate -> PPi + H+ + AMP + Butyryl-CoA  (cytosol)

2. Palmitate:CoA ligase (AMP-forming), EC 6.2.1.2, 6.2.1.3
   ATP + CoA + Palmitate -> PPi + H+ + AMP + Palmitoyl-CoA  (cytosol)

3. FACOAL140(ISO), EC 6.2.1.2, 6.2.1.3
   ATP + CoA + fa1 -> PPi + AMP + fa1coa  (cytosol)

4. FACOAL150(anteiso), EC 6.2.1.2, 6.2.1.3
   ATP + CoA + fa4 -> PPi + AMP + fa4coa  (cytosol)

5. FACOAL150(ISO), EC 6.2.1.2, 6.2.1.3
   ATP + CoA + fa3 -> PPi + AMP + fa3coa  (cytosol)

6. FACOAL160(ISO), EC 6.2.1.2, 6.2.1.3
   ATP + CoA + fa6 -> PPi + AMP + fa6coa  (cytosol)

7. FACOAL170(anteiso), EC 6.2.1.2, 6.2.1.3
   ATP + CoA + fa12 -> PPi + AMP + fa12coa  (cytosol)

8. FACOAL170(ISO), EC 6.2.1.2, 6.2.1.3
   ATP + CoA + fa11 -> PPi + AMP + fa11coa  (cytosol)

9. acyl-coenzyme A ligase, EC 6.2.1.2, 6.2.1.3
   ATP + CoA + Myristic acid -> PPi + H+ + AMP + Myristoyl-CoA  (cytosol)

10. fatty-acid-CoA ligase (decanoate transport via vectoral Co-A coupling), EC 6.2.1.2, 6.2.1.3
   ATP [cytosol] + CoA [cytosol] + H+ [extracellular space] + Decanoate [extracellular space] -> PPi [cytosol] + 2 H+ [cytosol] + AMP [cytosol] + Decanoyl-CoA [cytosol]

11. fatty-acid-CoA ligase (dodecanoate transport via vectoral Co-A coupling), EC 6.2.1.2, 6.2.1.3
   ATP [cytosol] + CoA [cytosol] + H+ [extracellular space] + ddca [extracellular space] -> PPi [cytosol] + 2 H+ [cytosol] + AMP [cytosol] + Lauroyl-CoA [cytosol]

12. fatty-acid-CoA ligase (tetradecanoate transport via vectoral Co-A coupling), EC 6.2.1.2, 6.2.1.3
   ATP [cytosol] + CoA [cytosol] + H+ [extracellular space] + Myristic acid [extracellular space] -> PPi [cytosol] + 2 H+ [cytosol] + AMP [cytosol] + Myristoyl-CoA [cytosol]

13. fatty-acid-CoA ligase (tetradecenoate transport via vectoral Co-A coupling), EC 6.2.1.2, 6.2.1.3
   ATP [cytosol] + CoA [cytosol] + H+ [extracellular space] + tetradecenoate [extracellular space] -> PPi [cytosol] + H+ [cytosol] + AMP [cytosol] + Tetradecenoyl-CoA [cytosol]

14. fatty-acid-CoA ligase (hexadecanoate transport via vectoral Co-A coupling), EC 6.2.1.2, 6.2.1.3
   ATP [cytosol] + CoA [cytosol] + H+ [extracellular space] + Palmitate [extracellular space] -> PPi [cytosol] + 2 H+ [cytosol] + AMP [cytosol] + Palmitoyl-CoA [cytosol]

15. fatty-acid-CoA ligase (hexadecenoate transport via vectoral Co-A coupling), EC 6.2.1.2, 6.2.1.3
   ATP [cytosol] + CoA [cytosol] + H+ [extracellular space] + hexadecenoate [extracellular space] -> PPi [cytosol] + H+ [cytosol] + AMP [cytosol] + Hexadecenoyl-CoA [cytosol]

16. fatty-acid-CoA ligase (octadecanoate transport via vectoral Co-A coupling), EC 6.2.1.2, 6.2.1.3
   ATP [cytosol] + CoA [cytosol] + H+ [extracellular space] + ocdca [extracellular space] -> PPi [cytosol] + 2 H+ [cytosol] + AMP [cytosol] + strcoa [cytosol]

17. fatty-acid-CoA ligase (octadecenoate transport via vectoral Co-A coupling), EC 6.2.1.2, 6.2.1.3
   ATP [cytosol] + CoA [cytosol] + H+ [extracellular space] + octadecenoate [extracellular space] -> PPi [cytosol] + H+ [cytosol] + AMP [cytosol] + Octadecenoyl-CoA [cytosol]

18. fatty-acid-CoA ligase (hexanoate transport via vectoral Co-A coupling), EC 6.2.1.2, 6.2.1.3
   ATP [cytosol] + CoA [cytosol] + H+ [extracellular space] + Hexanoate [extracellular space] -> PPi [cytosol] + 2 H+ [cytosol] + AMP [cytosol] + Hexanoyl-CoA [cytosol]

19. fatty-acid-CoA ligase (octanoate transport via vectoral Co-A coupling), EC 6.2.1.2, 6.2.1.3
   ATP [cytosol] + CoA [cytosol] + H+ [extracellular space] + octanoate [extracellular space] -> PPi [cytosol] + 2 H+ [cytosol] + AMP [cytosol] + Octanoyl-CoA [cytosol]

20. octanoyl-CoA ligase, EC 6.2.1.2, 6.2.1.3
   ATP + CoA + octanoate -> PPi + H+ + AMP + Octanoyl-CoA  (cytosol)

21. fatty-acid--CoA ligase (octadecynoate), EC 6.2.1.2, 6.2.1.3
   ATP + CoA + octadecynoate -> PPi + AMP + Octadecynoyl-CoA  (cytosol)

22. acyl-coenzyme A ligase, EC 6.2.1.2, 6.2.1.3
   ATP + CoA + ocdca -> PPi + H+ + AMP + strcoa  (cytosol)

23. acyl-coenzyme A ligase, EC 6.2.1.2, 6.2.1.3
   ATP + CoA + ddca -> PPi + H+ + AMP + Lauroyl-CoA  (cytosol)

24. fatty-acid--CoA ligase (decanoate), peroxisomal, EC 6.2.1.2, 6.2.1.3
   ATP + CoA + Decanoate -> PPi + H+ + AMP + Decanoyl-CoA  (cytosol)

25. fatty-acid--CoA ligase (Iso-C16:1), EC 6.2.1.2, 6.2.1.3
   ATP + CoA + Fatty acid (Iso-C16:1) <-> PPi + H+ + AMP + Iso-C16:1 CoA  (cytosol)

26. fatty-acid--CoA ligase (anteiso-C17:1), EC 6.2.1.2, 6.2.1.3
   ATP + CoA + Fatty acid (Anteiso-C17:1) <-> PPi + H+ + AMP + Anteiso-C17:1 CoA  (cytosol)

27. fatty-acid--CoA ligase (Iso-C17:1), EC 6.2.1.2, 6.2.1.3
   ATP + CoA + Fatty acid (Iso-C17:1) <-> PPi + H+ + AMP + Iso-C17:1 CoA  (cytosol)

28. fatty-acid--CoA ligase (Iso-C14:0), EC 6.2.1.2, 6.2.1.3
   ATP + CoA + fa1 -> PPi + AMP + Iso-C14:0 CoA  (cytosol)

29. fatty-acid--CoA ligase (anteiso-C15:0), EC 6.2.1.2, 6.2.1.3
   ATP + CoA + fa4 -> PPi + AMP + Anteiso-C15:0 CoA  (cytosol)

30. fatty-acid--CoA ligase (Iso-C15:0), EC 6.2.1.2, 6.2.1.3
   ATP + CoA + fa3 -> PPi + AMP + Iso-C15:0 CoA  (cytosol)

31. fatty-acid--CoA ligase (Iso-C16:0), EC 6.2.1.2, 6.2.1.3
   ATP + CoA + fa6 -> PPi + AMP + Iso-C16:0 CoA  (cytosol)

32. fatty-acid--CoA ligase (Iso-C17:0), EC 6.2.1.2, 6.2.1.3
   ATP + CoA + fa11 -> PPi + AMP + Iso-C17:0 CoA  (cytosol)

33. acyl coa transferase (c18:1(c9)), EC 6.2.1.2, 6.2.1.3
   ATP + CoA + Oleate -> PPi + H+ + AMP + cis-octadec-9-enoyl-coa  (cytosol)